C_beijerinckii_13821 (DriesClose/Validation-PaRMMoSaHN): CMP-legionaminate biosynthesis I
Organism: an organism or community that the file does not name
3 reactions and 2 genes.

1. L-glutamine:D-fructose-6-phosphate isomerase (deaminating) (rxn00555_c0), EC 2.6.1.16, 5.3.1.19
   L-Glutamine + D-fructose-6-phosphate <-> L-Glutamate + D-Glucosamine phosphate  (cytosol)
   Genes: EGBHEG_23840

2. L-glutamine:D-fructose-6-phosphate isomerase (deaminating) (rxn15064_c0), EC 2.6.1.16, 5.3.1.19
   L-Glutamine + 6-O-phosphonato-beta-D-fructofuranose <-> L-Glutamate + D-Glucosamine phosphate  (cytosol)
   Genes: EGBHEG_23840

3. D-Glucosamine 1-phosphate 1,6-phosphomutase (rxn01485_c0), EC 5.4.2.10
   D-Glucosamine1-phosphate <-> D-Glucosamine phosphate  (cytosol)
   Genes: EGBHEG_23970